Non-homologous end-joining - Paenibacillus sp. FSL P4-0081
KEGG pathway paen03450
Organism: Paenibacillus sp. FSL P4-0081 (Prokaryotes > Bacteria > Bacilli > Paenibacillus)
Genes are placed on KEGG's reference pathway by orthology. The organism may not use every step.
Class: Genetic Information Processing > Replication and repair

Nonhomologous end joining (NHEJ) eliminates DNA double-strand breaks (DSBs) by direct ligation. NHEJ involves binding of the KU heterodimer to double-stranded DNA ends, recruitment of DNA-PKcs (MRX complex in yeast), processing of ends, and recruitment of the DNA ligase IV (LIG4)-XRCC4 complex, which brings about ligation. A recent study shows that bacteria accomplish NHEJ using just two proteins (Ku and DNA ligase), whereas eukaryotes require many factors. NHEJ repairs DSBs at all stages of the cell cycle, bringing about the ligation of two DNA DSBs without the need for sequence homology, and so is error-prone.

## Genes
P40081_06075: DNA repair protein [K10979]
P40081_06070: DNA ligase [K01971; EC 6.5.1.1]
P40081_06065: DNA polymerase [K01971; EC 6.5.1.1]
